One subsystem of EMBL GEMs Rubeoparvulum massiliense mt6, a genome-scale metabolic model of Rubeoparvulum massiliense mt6: 95 reactions and 34 genes.
The model file names no subsystems; reactions are grouped by the subsystem or pathway that their identifiers have in BiGG, VMH, KEGG or MetaCyc, so a group may be only a fragment of its pathway.

reaction | equation | compartment | EC | gene rule | PMID
2-Acyl-sn-glycero-3-phosphatidate (n-C12:0) transporter via facilitated diffusion (periplasm) | 2-dodecanoyl-sn-glycerol 3-phosphate [periplasm] -> 2-dodecanoyl-sn-glycerol 3-phosphate [cytosol] | several | - | - | -
2-Acyl-sn-glycero-3-phosphatidate (n-C18:0) transporter via facilitated diffusion (periplasm) | 2-octadecanoyl-sn-glycerol 3-phosphate [periplasm] -> 2-octadecanoyl-sn-glycerol 3-phosphate [cytosol] | several | - | - | -
2-Acyl-sn-glycero-3-phosphatidate (n-C18:1) transporter via facilitated diffusion (periplasm) | 2-octadec-11-enoyl-sn-glycerol 3-phosphate [periplasm] -> 2-octadec-11-enoyl-sn-glycerol 3-phosphate [cytosol] | several | - | - | -
2-Acyl-sn-glycero-3-phosphoethanolamine (n-C12:0) transporter via facilitated diffusion (periplasm) | 2-Acyl-sn-glycero-3-phosphoethanolamine (n-C12:0) [periplasm] -> 2-Acyl-sn-glycero-3-phosphoethanolamine (n-C12:0) [cytosol] | several | - | - | -
2-Acyl-sn-glycero-3-phosphoethanolamine (n-C14:0) transporter via facilitated diffusion (periplasm) | 2-Acyl-sn-glycero-3-phosphoethanolamine (n-C14:0) [periplasm] -> 2-Acyl-sn-glycero-3-phosphoethanolamine (n-C14:0) [cytosol] | several | - | - | -
2-Acyl-sn-glycero-3-phosphoethanolamine (n-C14:1) transporter via facilitated diffusion (periplasm) | 2-Acyl-sn-glycero-3-phosphoethanolamine (n-C14:1) [periplasm] -> 2-Acyl-sn-glycero-3-phosphoethanolamine (n-C14:1) [cytosol] | several | - | - | -
2-Acyl-sn-glycero-3-phosphoethanolamine (n-C16:0) transporter via facilitated diffusion (periplasm) | 2-Acyl-sn-glycero-3-phosphoethanolamine (n-C16:0) [periplasm] -> 2-Acyl-sn-glycero-3-phosphoethanolamine (n-C16:0) [cytosol] | several | - | - | -
2-Acyl-sn-glycero-3-phosphoethanolamine (n-C16:1) transporter via facilitated diffusion (periplasm) | 2-Acyl-sn-glycero-3-phosphoethanolamine (n-C16:1) [periplasm] -> 2-Acyl-sn-glycero-3-phosphoethanolamine (n-C16:1) [cytosol] | several | - | - | -
2-Acyl-sn-glycero-3-phosphoethanolamine (n-C18:0) transporter via facilitated diffusion (periplasm) | 2-Acyl-sn-glycero-3-phosphoethanolamine (n-C18:0) [periplasm] -> 2-Acyl-sn-glycero-3-phosphoethanolamine (n-C18:0) [cytosol] | several | - | - | -
2-Acyl-sn-glycero-3-phosphoethanolamine (n-C18:1) transporter via facilitated diffusion (periplasm) | 2-Acyl-sn-glycero-3-phosphoethanolamine (n-C18:1) [periplasm] -> 2-Acyl-sn-glycero-3-phosphoethanolamine (n-C18:1) [cytosol] | several | - | - | -
2-Acyl-sn-glycero-3-phosphoglycerol (n-C12:0) transporter via facilitated diffusion (periplasm) | 2-Acyl-sn-glycero-3-phosphoglycerol (n-C12:0) [periplasm] -> 2-Acyl-sn-glycero-3-phosphoglycerol (n-C12:0) [cytosol] | several | - | - | -
2-Acyl-sn-glycero-3-phosphoglycerol (n-C14:1) transporter via facilitated diffusion (periplasm) | 2-Acyl-sn-glycero-3-phosphoglycerol (n-C14:1) [periplasm] -> 2-Acyl-sn-glycero-3-phosphoglycerol (n-C14:1) [cytosol] | several | - | - | -
2-Acyl-sn-glycero-3-phosphoglycerol (n-C16:0) transporter via facilitated diffusion (periplasm) | 2-Acyl-sn-glycero-3-phosphoglycerol (n-C16:0) [periplasm] -> 2-Acyl-sn-glycero-3-phosphoglycerol (n-C16:0) [cytosol] | several | - | - | -
2-Acyl-sn-glycero-3-phosphoglycerol (n-C16:1) transporter via facilitated diffusion (periplasm) | 2-Acyl-sn-glycero-3-phosphoglycerol (n-C16:1) [periplasm] -> 2-Acyl-sn-glycero-3-phosphoglycerol (n-C16:1) [cytosol] | several | - | - | -
2-Acyl-sn-glycero-3-phosphoglycerol (n-C18:0) transporter via facilitated diffusion (periplasm) | 2-Acyl-sn-glycero-3-phosphoglycerol (n-C18:0) [periplasm] -> 2-Acyl-sn-glycero-3-phosphoglycerol (n-C18:0) [cytosol] | several | - | - | -
2-Acyl-sn-glycero-3-phosphoglycerol (n-C18:1) transporter via facilitated diffusion (periplasm) | 2-Acyl-sn-glycero-3-phosphoglycerol (n-C18:1) [periplasm] -> 2-Acyl-sn-glycero-3-phosphoglycerol (n-C18:1) [cytosol] | several | - | - | -
2-oxobutanoate transport out via proton symport (periplasm) | 2-Oxobutanoate [cytosol] + H+ [cytosol] -> H+ [periplasm] + 2-Oxobutanoate [periplasm] | several | - | - | -
Acetoacetate transport via proton symport  (periplasm) | Acetoacetate [periplasm] + H+ [periplasm] <-> Acetoacetate [cytosol] + H+ [cytosol] | several | - | WP_082147182.1 | -
D-alanyl-D-alanine (DalaDala) transport via ABC system (periplasm) | ATP [cytosol] + H2O [cytosol] + D-Alanyl-D-alanine [periplasm] -> ADP [cytosol] + D-Alanyl-D-alanine [cytosol] + H+ [cytosol] + Phosphate [cytosol] | several | - | (WP_048601791.1 and WP_048602617.1 and WP_048602618.1 and WP_048602648.1 and WP_048602859.1) or (WP_048601791.1 and WP_048602617.1 and WP_048602618.1 and WP_048602859.1 and WP_053083730.1) | -
L-arginine transport via ABC system (periplasm) | ATP [cytosol] + H2O [cytosol] + L-Arginine [periplasm] -> ADP [cytosol] + L-Arginine [cytosol] + H+ [cytosol] + Phosphate [cytosol] | several | 3.6.3.21 | WP_048602169.1 and WP_076850121.1 | -
Arginine/ornithine antiporter (periplasm) | Ornithine [cytosol] + L-Arginine [periplasm] <-> L-Arginine [cytosol] + Ornithine [periplasm] | several | - | WP_048602155.1 | -
L-asparagine reversible transport via proton symport (periplasm) | L-Asparagine [periplasm] + H+ [periplasm] <-> L-Asparagine [cytosol] + H+ [cytosol] | several | - | - | -
L-asparate transport via proton symport (3 H) (periplasm) | L-Aspartate [periplasm] + 3 H+ [periplasm] -> L-Aspartate [cytosol] + 3 H+ [cytosol] | several | - | WP_048601569.1 | -
L-aspartate transport in via proton symport (periplasm) | L-Aspartate [periplasm] + H+ [periplasm] -> L-Aspartate [cytosol] + H+ [cytosol] | several | - | WP_048600762.1 | -
Butyrate transport via proton symport, reversible (periplasm) | Butyrate (n-C4:0) [periplasm] + H+ [periplasm] <-> Butyrate (n-C4:0) [cytosol] + H+ [cytosol] | several | - | WP_082147182.1 | -
Benzoate transport in via proton symport (periplasm) | H+ [periplasm] + Benzoate [periplasm] -> H+ [cytosol] + Benzoate [cytosol] | several | - | WP_048601765.1 | -
L-Cysteinylglycine (Cys-Gly) transport via ABC system (periplasm) | ATP [cytosol] + H2O [cytosol] + Cys-Gly [periplasm] -> ADP [cytosol] + Cys-Gly [cytosol] + H+ [cytosol] + Phosphate [cytosol] | several | - | (WP_048601791.1 and WP_048602617.1 and WP_048602618.1 and WP_048602648.1 and WP_048602859.1) or (WP_048601791.1 and WP_048602617.1 and WP_048602618.1 and WP_048602859.1 and WP_053083730.1) | -
CO2 transporter via diffusion (periplasm) | CO2 [periplasm] <-> CO2 [cytosol] | several | - | none (spontaneous) | -
D-carnitine outward transport (H+ antiport) | D-Carnitine [periplasm] + H+ [periplasm] <-> D-Carnitine [cytosol] + H+ [cytosol] | several | - | WP_048601868.1 | -
L-carnitine outward transport (H+ antiport) | L-Carnitine [periplasm] + H+ [periplasm] <-> L-Carnitine [cytosol] + H+ [cytosol] | several | - | WP_048601868.1 | -
Cytosine transport in via proton symport (periplasm) | Cytosine [periplasm] + H+ [periplasm] -> Cytosine [cytosol] + H+ [cytosol] | several | - | WP_048601983.1 | -
D-arabinose transport via proton antiport (periplasm) | H+ [periplasm] + D Arabinose [cytosol] -> H+ [cytosol] + D Arabinose [periplasm] | several | - | WP_048602066.1 | -
Ethanol reversible transport via diffusion (periplasm) | Ethanol [periplasm] <-> Ethanol [cytosol] | several | - | none (spontaneous) | -
Fatty-acid--CoA ligase (isovalerate transport via vectoral Co-A coupling) | ATP [cytosol] + CoA [cytosol] + H+ [periplasm] + 3-Methylbutanoic acid [periplasm] -> AMP [cytosol] + H+ [cytosol] + Diphosphate [cytosol] + Isovaleryl-CoA [cytosol] | several | - | - | -
Iron (II) transport via ABC system (GTP) (periplasm) | GTP [cytosol] + H2O [cytosol] + Fe2+ [periplasm] -> Fe2+ [cytosol] + GDP [cytosol] + H+ [cytosol] + Phosphate [cytosol] | several | - | WP_082147202.1 | -
Iron (III) transport via ABC system (GTP) (periplasm) | GTP [cytosol] + H2O [cytosol] + Fe3+ [periplasm] -> Fe3+ [cytosol] + GDP [cytosol] + H+ [cytosol] + Phosphate [cytosol] | several | - | WP_082147202.1 | -
Fumarate transport via proton symport (3 H) (periplasm) | Fumarate [periplasm] + 3 H+ [periplasm] -> Fumarate [cytosol] + 3 H+ [cytosol] | several | - | WP_048601569.1 or WP_048602108.1 | -
Succinate:fumarate antiporter (periplasm) | Succinate [cytosol] + Fumarate [periplasm] <-> Fumarate [cytosol] + Succinate [periplasm] | several | - | WP_048601569.1 or WP_048602108.1 | -
Succintate transport via proton symport (3 H) (periplasm) | 3 H+ [periplasm] + Succinate [periplasm] -> 3 H+ [cytosol] + Succinate [cytosol] | several | - | WP_048601569.1 | -
Citrate transport via succinate antiport (periplasm) | Succinate [cytosol] + Citrate [periplasm] -> Citrate [cytosol] + Succinate [periplasm] | several | - | WP_048600934.1 | -
Sn-glycerol-3-phosphoglycerol transport via ABC system (periplasm) | ATP [cytosol] + H2O [cytosol] + Glycerophosphoglycerol [periplasm] -> ADP [cytosol] + Glycerophosphoglycerol [cytosol] + H+ [cytosol] + Phosphate [cytosol] | several | - | - | -
L-glutamine transport via ABC system (periplasm) | ATP [cytosol] + H2O [cytosol] + L-Glutamine [periplasm] -> ADP [cytosol] + L-Glutamine [cytosol] + H+ [cytosol] + Phosphate [cytosol] | several | 3.6.3.21 | WP_048602169.1 and WP_076850121.1 | -
4-aminobutyrate/glutamate antiport (periplasm) | 4-Aminobutanoate [cytosol] + L-Glutamate [periplasm] <-> L-Glutamate [cytosol] + 4-Aminobutanoate [periplasm] | several | - | WP_048600235.1 | -
L-glutamate transport via proton symport, reversible (periplasm) | L-Glutamate [periplasm] + H+ [periplasm] <-> L-Glutamate [cytosol] + H+ [cytosol] | several | - | WP_048600762.1 | -
Glycerol transport via channel (periplasm) | Glycerol [cytosol] <-> Glycerol [periplasm] | several | - | none (spontaneous) | -
Guanine transport in via proton symport (periplasm) | Guanine [periplasm] + H+ [periplasm] -> Guanine [cytosol] + H+ [cytosol] | several | - | WP_048600818.1 | -
Bicarbonate transport (Na/HCO3 cotransport periplasme) | Sodium [periplasm] + Bicarbonate [periplasm] -> Bicarbonate [cytosol] + Sodium [cytosol] | several | - | WP_048601574.1 | -
H2O transport via diffusion (periplasm) | H2O [periplasm] <-> H2O [cytosol] | several | - | none (spontaneous) | -
H2s transport (periplasm) | Hydrogen sulfide [cytosol] -> Hydrogen sulfide [periplasm] | several | - | none (spontaneous) | -
Hydrogen transport diffusion (periplasm) | H2 [periplasm] <-> H2 [cytosol] | several | - | none (spontaneous) | -
Hexanoate transport via proton symport, reversible (periplasm) | H+ [periplasm] + Hexanoate (n-C6:0) [periplasm] <-> H+ [cytosol] + Hexanoate (n-C6:0) [cytosol] | several | - | WP_082147182.1 | -
L-histidine transport via ABC system (periplasm) | ATP [cytosol] + H2O [cytosol] + L-Histidine [periplasm] -> ADP [cytosol] + H+ [cytosol] + L-Histidine [cytosol] + Phosphate [cytosol] | several | 3.6.3.21 | WP_048602169.1 and WP_076850121.1 | -
Hypoxanthine transport in via proton symport (periplasm) | H+ [periplasm] + Hypoxanthine [periplasm] -> H+ [cytosol] + Hypoxanthine [cytosol] | several | - | WP_048600818.1 | -
L-lysine transport via ABC system (periplasm) | ATP [cytosol] + H2O [cytosol] + L-Lysine [periplasm] -> ADP [cytosol] + H+ [cytosol] + L-Lysine [cytosol] + Phosphate [cytosol] | several | 3.6.3.21 | WP_048602169.1 and WP_076850121.1 | -
Malate transport via proton symport (3 H) (periplasm) | 3 H+ [periplasm] + L-Malate [periplasm] -> 3 H+ [cytosol] + L-Malate [cytosol] | several | - | WP_048601569.1 | -
Methanol reversible transport via diffusion (periplasm) | Methanol [periplasm] <-> Methanol [cytosol] | several | - | none (spontaneous) | -
NMN transport via NMN glycohydrolase (periplasm) | H2O [cytosol] + NMN [periplasm] -> H+ [cytosol] + Nicotinamide [cytosol] + Alpha-D-Ribose 5-phosphate [cytosol] | several | 3.2.2.14 | - | -
Nitrate transport in via proton symport (periplasm) | H+ [periplasm] + Nitrate [periplasm] -> H+ [cytosol] + Nitrate [cytosol] | several | - | - | -
Oxalate:Formate antiporter (periplasm) | Formate [cytosol] + Oxalate [periplasm] <-> Oxalate [cytosol] + Formate [periplasm] | several | - | - | -
Phosphatidate transport via ABC system (n-C12:0, periplasm) | ATP [cytosol] + H2O [cytosol] + 1,2-didodecanoyl-sn-glycerol 3-phosphate [cytosol] -> ADP [cytosol] + H+ [cytosol] + Phosphate [cytosol] + 1,2-didodecanoyl-sn-glycerol 3-phosphate [periplasm] | several | - | WP_048602046.1 or WP_048602706.1 or WP_048602707.1 | -
Phosphatidate transport via ABC system (n-C16:0, periplasm) | ATP [cytosol] + H2O [cytosol] + 1,2-dihexadecanoyl-sn-glycerol 3-phosphate [cytosol] -> ADP [cytosol] + H+ [cytosol] + Phosphate [cytosol] + 1,2-dihexadecanoyl-sn-glycerol 3-phosphate [periplasm] | several | - | WP_048602046.1 or WP_048602706.1 or WP_048602707.1 | -
Phosphatidate transport via ABC system (n-C18:0, periplasm) | ATP [cytosol] + H2O [cytosol] + 1,2-dioctadecanoyl-sn-glycerol 3-phosphate [cytosol] -> ADP [cytosol] + H+ [cytosol] + Phosphate [cytosol] + 1,2-dioctadecanoyl-sn-glycerol 3-phosphate [periplasm] | several | - | WP_048602046.1 or WP_048602706.1 or WP_048602707.1 | -
Phosphatidate transport via ABC system (n-C18:1, periplasm) | ATP [cytosol] + H2O [cytosol] + 1,2-dioctadec-11-enoyl-sn-glycerol 3-phosphate [cytosol] -> ADP [cytosol] + H+ [cytosol] + Phosphate [cytosol] + 1,2-dioctadec-11-enoyl-sn-glycerol 3-phosphate [periplasm] | several | - | WP_048602046.1 or WP_048602706.1 or WP_048602707.1 | -
Phosphatidylethanolamine transport via ABC system (n-C12:0, periplasm) | ATP [cytosol] + H2O [cytosol] + Phosphatidylethanolamine (didodecanoyl, n-C12:0) [cytosol] -> ADP [cytosol] + H+ [cytosol] + Phosphate [cytosol] + Phosphatidylethanolamine (didodecanoyl, n-C12:0) [periplasm] | several | - | WP_048602046.1 or WP_048602706.1 or WP_048602707.1 | -
Phosphatidylethanolamine transport via ABC system (n-C14:0, periplasm) | ATP [cytosol] + H2O [cytosol] + Phosphatidylethanolamine (ditetradecanoyl, n-C14:0) [cytosol] -> ADP [cytosol] + H+ [cytosol] + Phosphate [cytosol] + Phosphatidylethanolamine (ditetradecanoyl, n-C14:0) [periplasm] | several | - | WP_048602046.1 or WP_048602706.1 or WP_048602707.1 | -
Phosphatidylethanolamine transport via ABC system (n-C14:1, periplasm) | ATP [cytosol] + H2O [cytosol] + Phosphatidylethanolamine (ditetradec-7-enoyl, n-C14:1) [cytosol] -> ADP [cytosol] + H+ [cytosol] + Phosphate [cytosol] + Phosphatidylethanolamine (ditetradec-7-enoyl, n-C14:1) [periplasm] | several | - | WP_048602046.1 or WP_048602706.1 or WP_048602707.1 | -
Phosphatidylethanolamine transport via ABC system (n-C16:0, periplasm) | ATP [cytosol] + H2O [cytosol] + Phosphatidylethanolamine (dihexadecanoyl, n-C16:0) [cytosol] -> ADP [cytosol] + H+ [cytosol] + Phosphate [cytosol] + Phosphatidylethanolamine (dihexadecanoyl, n-C16:0) [periplasm] | several | - | WP_048602046.1 or WP_048602706.1 or WP_048602707.1 | -
Phosphatidylethanolamine transport via ABC system (n-C16:1, periplasm) | ATP [cytosol] + H2O [cytosol] + Phosphatidylethanolamine (dihexadec-9enoyl, n-C16:1) [cytosol] -> ADP [cytosol] + H+ [cytosol] + Phosphate [cytosol] + Phosphatidylethanolamine (dihexadec-9enoyl, n-C16:1) [periplasm] | several | - | WP_048602046.1 or WP_048602706.1 or WP_048602707.1 | -
Phosphatidylethanolamine transport via ABC system (n-C18:0, periplasm) | ATP [cytosol] + H2O [cytosol] + Phosphatidylethanolamine (dioctadecanoyl, n-C18:0) [cytosol] -> ADP [cytosol] + H+ [cytosol] + Phosphate [cytosol] + Phosphatidylethanolamine (dioctadecanoyl, n-C18:0) [periplasm] | several | - | WP_048602046.1 or WP_048602706.1 or WP_048602707.1 | -
Phosphatidylethanolamine transport via ABC system (n-C18:1, periplasm) | ATP [cytosol] + H2O [cytosol] + Phosphatidylethanolamine (dioctadec-11-enoyl, n-C18:1) [cytosol] -> ADP [cytosol] + H+ [cytosol] + Phosphate [cytosol] + Phosphatidylethanolamine (dioctadec-11-enoyl, n-C18:1) [periplasm] | several | - | WP_048602046.1 or WP_048602706.1 or WP_048602707.1 | -
Phosphatidylglycerol transport via ABC system (n-C12:0, periplasm) | ATP [cytosol] + H2O [cytosol] + Phosphatidylglycerol (didodecanoyl, n-C12:0) [cytosol] -> ADP [cytosol] + H+ [cytosol] + Phosphate [cytosol] + Phosphatidylglycerol (didodecanoyl, n-C12:0) [periplasm] | several | - | WP_048602046.1 or WP_048602706.1 or WP_048602707.1 | -
Phosphatidylglycerol transport via ABC system (n-C14:1, periplasm) | ATP [cytosol] + H2O [cytosol] + Phosphatidylglycerol (ditetradec-7-enoyl, n-C14:1) [cytosol] -> ADP [cytosol] + H+ [cytosol] + Phosphate [cytosol] + Phosphatidylglycerol (ditetradec-7-enoyl, n-C14:1) [periplasm] | several | - | WP_048602046.1 or WP_048602706.1 or WP_048602707.1 | -
Phosphatidylglycerol transport via ABC system (n-C16:0, periplasm) | ATP [cytosol] + H2O [cytosol] + Phosphatidylglycerol (dihexadecanoyl, n-C16:0) [cytosol] -> ADP [cytosol] + H+ [cytosol] + Phosphate [cytosol] + Phosphatidylglycerol (dihexadecanoyl, n-C16:0) [periplasm] | several | - | WP_048602046.1 or WP_048602706.1 or WP_048602707.1 | -
Phosphatidylglycerol transport via ABC system (n-C16:1, periplasm) | ATP [cytosol] + H2O [cytosol] + Phosphatidylglycerol (dihexadec-9-enoyl, n-C16:1) [cytosol] -> ADP [cytosol] + H+ [cytosol] + Phosphate [cytosol] + Phosphatidylglycerol (dihexadec-9-enoyl, n-C16:1) [periplasm] | several | - | WP_048602046.1 or WP_048602706.1 or WP_048602707.1 | -
Phosphatidylglycerol transport via ABC system (n-C18:0, periplasm) | ATP [cytosol] + H2O [cytosol] + Phosphatidylglycerol (dioctadecanoyl, n-C18:0) [cytosol] -> ADP [cytosol] + H+ [cytosol] + Phosphate [cytosol] + Phosphatidylglycerol (dioctadecanoyl, n-C18:0) [periplasm] | several | - | WP_048602046.1 or WP_048602706.1 or WP_048602707.1 | -
Phosphatidylglycerol transport via ABC system (n-C18:1, periplasm) | ATP [cytosol] + H2O [cytosol] + Phosphatidylglycerol (dioctadec-11-enoyl, n-C18:1) [cytosol] -> ADP [cytosol] + H+ [cytosol] + Phosphate [cytosol] + Phosphatidylglycerol (dioctadec-11-enoyl, n-C18:1) [periplasm] | several | - | WP_048602046.1 or WP_048602706.1 or WP_048602707.1 | -
Phosphatidylglycerophosphate transport via ABC system (n-C12:0, periplasm) | ATP [cytosol] + H2O [cytosol] + Phosphatidylglycerophosphate (didodecanoyl, n-C12:0) [cytosol] -> ADP [cytosol] + H+ [cytosol] + Phosphate [cytosol] + Phosphatidylglycerophosphate (didodecanoyl, n-C12:0) [periplasm] | several | - | WP_048602046.1 or WP_048602706.1 or WP_048602707.1 | -
Phosphatidylglycerophosphate transport via ABC system (n-C14:0, periplasm) | ATP [cytosol] + H2O [cytosol] + Phosphatidylglycerophosphate (ditetradecanoyl, n-C14:0) [cytosol] -> ADP [cytosol] + H+ [cytosol] + Phosphate [cytosol] + Phosphatidylglycerophosphate (ditetradecanoyl, n-C14:0) [periplasm] | several | - | WP_048602046.1 or WP_048602706.1 or WP_048602707.1 | -
Phosphatidylglycerophosphate transport via ABC system (n-C16:0, periplasm) | ATP [cytosol] + H2O [cytosol] + Phosphatidylglycerophosphate (dihexadecanoyl, n-C16:0) [cytosol] -> ADP [cytosol] + H+ [cytosol] + Phosphate [cytosol] + Phosphatidylglycerophosphate (dihexadecanoyl, n-C16:0) [periplasm] | several | - | WP_048602046.1 or WP_048602706.1 or WP_048602707.1 | -
Phosphatidylglycerophosphate transport via ABC system (n-C16:1, periplasm) | ATP [cytosol] + H2O [cytosol] + Phosphatidylglycerophosphate (dihexadec-9-enoyl, n-C16:1) [cytosol] -> ADP [cytosol] + H+ [cytosol] + Phosphate [cytosol] + Phosphatidylglycerophosphate (dihexadec-9-enoyl, n-C16:1) [periplasm] | several | - | WP_048602046.1 or WP_048602706.1 or WP_048602707.1 | -
Phosphatidylglycerophosphate transport via ABC system (n-C18:0, periplasm) | ATP [cytosol] + H2O [cytosol] + Phosphatidylglycerophosphate (dioctadecanoyl, n-C18:0) [cytosol] -> ADP [cytosol] + H+ [cytosol] + Phosphate [cytosol] + Phosphatidylglycerophosphate (dioctadecanoyl, n-C18:0) [periplasm] | several | - | WP_048602046.1 or WP_048602706.1 or WP_048602707.1 | -
Phosphatidylglycerophosphate transport via ABC system (n-C18:1, periplasm) | ATP [cytosol] + H2O [cytosol] + Phosphatidylglycerophosphate (dioctadec-11-enoyl, n-C18:1) [cytosol] -> ADP [cytosol] + H+ [cytosol] + Phosphate [cytosol] + Phosphatidylglycerophosphate (dioctadec-11-enoyl, n-C18:1) [periplasm] | several | - | WP_048602046.1 or WP_048602706.1 or WP_048602707.1 | -
Protoheme transport via ABC system (periplasm) | ATP [cytosol] + H2O [cytosol] + Protoheme [cytosol] -> ADP [cytosol] + H+ [cytosol] + Phosphate [cytosol] + Protoheme [periplasm] | several | 3.6.3.41 | - | -
Na+/Propionate symporter (periplasm) | Sodium [periplasm] + Propionate (n-C3:0) [periplasm] -> Sodium [cytosol] + Propionate (n-C3:0) [cytosol] | several | - | WP_048600683.1 | -
L-Prolinylglycine (Pro-Gly) transport via ABC system (periplasm) | ATP [cytosol] + H2O [cytosol] + L-Prolinylglycine [periplasm] -> ADP [cytosol] + H+ [cytosol] + Phosphate [cytosol] + L-Prolinylglycine [cytosol] | several | - | (WP_048601791.1 and WP_048602617.1 and WP_048602618.1 and WP_048602648.1 and WP_048602859.1) or (WP_048601791.1 and WP_048602617.1 and WP_048602618.1 and WP_048602859.1 and WP_053083730.1) | -
L-proline reversible transport via proton symport (periplasm) | H+ [periplasm] + L-Proline [periplasm] <-> H+ [cytosol] + L-Proline [cytosol] | several | - | WP_048601868.1 | -
Na+/Proline-L symporter (periplasm) | Sodium [periplasm] + L-Proline [periplasm] -> Sodium [cytosol] + L-Proline [cytosol] | several | - | WP_048600683.1 | -
Putrescine transport via ABC system (periplasm) | ATP [cytosol] + H2O [cytosol] + Putrescine [periplasm] -> ADP [cytosol] + H+ [cytosol] + Phosphate [cytosol] + Putrescine [cytosol] | several | 3.6.3.31 | WP_048600984.1 | -
Taurine transport via ABC system (periplasm) | ATP [cytosol] + H2O [cytosol] + Taurine [periplasm] -> ADP [cytosol] + H+ [cytosol] + Phosphate [cytosol] + Taurine [cytosol] | several | 3.6.3.36 | - | -
L-threonine efflux transport via proton antiport (periplasm) | L-Threonine [cytosol] + H+ [periplasm] -> H+ [cytosol] + L-Threonine [periplasm] | several | - | WP_048602120.1 | -
UHBZ1t LPAREN pp RPAREN | H+ [periplasm] + 4-Hydroxybenzoate [periplasm] <-> 4-Hydroxybenzoate [cytosol] + H+ [cytosol] | several | - | WP_048601868.1 | -
L-cysteine uptake via ABC system (periplasm) | ATP [cytosol] + H2O [cytosol] + L-Cysteine [periplasm] -> ADP [cytosol] + L-Cysteine [cytosol] + H+ [cytosol] + Phosphate [cytosol] | several | 3.6.3.21 | - | -
L-cysteine export via facilitated transport | L-Cysteine [cytosol] -> L-Cysteine [periplasm] | several | - | WP_048600292.1 | -
Glutathione export via ABC system (cytoplasm to periplasm) | ATP [cytosol] + Reduced glutathione [cytosol] + H2O [cytosol] -> ADP [cytosol] + H+ [cytosol] + Phosphate [cytosol] + Reduced glutathione [periplasm] | several | - | WP_048602045.1 | -
Reduced glutathione via ABC system (periplasm) | ATP [cytosol] + H2O [cytosol] + Reduced glutathione [periplasm] -> ADP [cytosol] + Reduced glutathione [cytosol] + H+ [cytosol] + Phosphate [cytosol] | several | - | WP_048601788.1 and WP_048601789.1 and WP_048601790.1 and WP_048602133.1 | -

Genes: WP_082147182.1, WP_048601791.1, WP_048602617.1, WP_048602618.1, WP_048602648.1, WP_048602859.1, WP_053083730.1, WP_048602169.1, WP_076850121.1, WP_048602155.1, WP_048601569.1, WP_048600762.1, WP_048601765.1, WP_048600934.1, WP_048601868.1, WP_048601983.1, WP_048600292.1, WP_048602066.1, WP_082147202.1, WP_048602108.1, WP_048600235.1, WP_048602045.1, WP_048601788.1, WP_048601789.1, WP_048601790.1, WP_048602133.1, WP_048600818.1, WP_048601574.1, WP_048602046.1, WP_048602706.1, WP_048602707.1, WP_048600683.1, WP_048600984.1, WP_048602120.1

Subsystem: Transport, Inner Membrane